One subsystem of SRR9222331.asm1 (Gibbons-Lab/2021_microbiome_course_data), a genome-scale metabolic model of an organism or community that the file does not name: 180 reactions and 120 genes (part 1 of 2).
The model file names no subsystems; reactions are grouped by the subsystem or pathway that their identifiers have in BiGG, VMH, KEGG or MetaCyc, so a group may be only a fragment of its pathway.

1. 1,2 diacylglycerol transport via flipping (periplasm to cytoplasm, n-C12:0)
   1,2-Diacyl-sn-glycerol (didodecanoyl, n-C12:0) [periplasm] → 1,2-Diacyl-sn-glycerol (didodecanoyl, n-C12:0) [cytosol]

2. 1,2 diacylglycerol transport via flipping (periplasm to cytoplasm, n-C14:0)
   1,2-Diacyl-sn-glycerol (ditetradecanoyl, n-C14:0) [periplasm] → 1,2-Diacyl-sn-glycerol (ditetradecanoyl, n-C14:0) [cytosol]

3. 1,2 diacylglycerol transport via flipping (periplasm to cytoplasm, n-C14:1)
   1,2-Diacyl-sn-glycerol (ditetradec-7-enoyl, n-C14:1) [periplasm] → 1,2-Diacyl-sn-glycerol (ditetradec-7-enoyl, n-C14:1) [cytosol]

4. 1,2 diacylglycerol transport via flipping (periplasm to cytoplasm, n-C16:0)
   1,2-Diacyl-sn-glycerol (dihexadecanoyl, n-C16:0) [periplasm] → 1,2-Diacyl-sn-glycerol (dihexadecanoyl, n-C16:0) [cytosol]

5. 1,2 diacylglycerol transport via flipping (periplasm to cytoplasm, n-C16:1)
   1,2-Diacyl-sn-glycerol (dihexadec-9-enoyl, n-C16:1) [periplasm] → 1,2-Diacyl-sn-glycerol (dihexadec-9-enoyl, n-C16:1) [cytosol]

6. 1,2 diacylglycerol transport via flipping (periplasm to cytoplasm, n-C18:0)
   1,2-Diacyl-sn-glycerol (dioctadecanoyl, n-C18:0) [periplasm] → 1,2-Diacyl-sn-glycerol (dioctadecanoyl, n-C18:0) [cytosol]

7. 1,2 diacylglycerol transport via flipping (periplasm to cytoplasm, n-C18:1)
   1,2-Diacyl-sn-glycerol (dioctadec-11-enoyl, n-C18:1) [periplasm] → 1,2-Diacyl-sn-glycerol (dioctadec-11-enoyl, n-C18:1) [cytosol]

8. 2 5 diketo D gluconate transport via proton symport  reversible  periplasm
   2,5-diketo-D-gluconate [periplasm] + H+ [periplasm] → 2,5-diketo-D-gluconate [cytosol] + H+ [cytosol]

9. 2-Acyl-sn-glycero-3-phosphatidate (n-C14:1) transporter via facilitated diffusion (periplasm)
   2-tetradec-7-enoyl-sn-glycerol 3-phosphate [periplasm] → 2-tetradec-7-enoyl-sn-glycerol 3-phosphate [cytosol]

10. 2-Acyl-sn-glycero-3-phosphatidate (n-C16:1) transporter via facilitated diffusion (periplasm)
   2-hexadec-9-enoyl-sn-glycerol 3-phosphate [periplasm] → 2-hexadec-9-enoyl-sn-glycerol 3-phosphate [cytosol]

11. 2-Acyl-sn-glycero-3-phosphoethanolamine (n-C14:1) transporter via facilitated diffusion (periplasm)
   2-Acyl-sn-glycero-3-phosphoethanolamine (n-C14:1) [periplasm] → 2-Acyl-sn-glycero-3-phosphoethanolamine (n-C14:1) [cytosol]

12. 2-Acyl-sn-glycero-3-phosphoethanolamine (n-C16:1) transporter via facilitated diffusion (periplasm)
   2-Acyl-sn-glycero-3-phosphoethanolamine (n-C16:1) [periplasm] → 2-Acyl-sn-glycero-3-phosphoethanolamine (n-C16:1) [cytosol]

13. P-aminobenzoyl glutamate:H+ symporter
   4-aminobenzoyl-glutamate [periplasm] + H+ [periplasm] → 4-aminobenzoyl-glutamate [cytosol] + H+ [cytosol]
   Genes: k79_75_19

14. N-Acetyl-D-glucosamine transport via PEP:Pyr PTS  (periplasm)
   N-Acetyl-D-glucosamine [periplasm] + Phosphoenolpyruvate [cytosol] → N-Acetyl-D-glucosamine 6-phosphate [cytosol] + Pyruvate [cytosol]
   Genes: k79_27_55 or (k79_27_55 and k79_74_72) or (k79_74_74 and k79_74_75) or (k79_74_72 and k79_74_74 and k79_74_75)

15. Acetate transport in via proton symport
   Acetate [periplasm] + 2 H+ [periplasm] → Acetate [cytosol] + 2 H+ [cytosol]
   Genes: k79_96_18

16. Adenine transport via proton symport (reversible) (periplasm)
   Adenine [periplasm] + H+ [periplasm] → Adenine [cytosol] + H+ [cytosol]
   Genes: k79_108_5 or k79_43_68

17. Adenosine transport in via proton symport (periplasm)
   Adenosine [periplasm] + H+ [periplasm] → Adenosine [cytosol] + H+ [cytosol]
   Genes: k79_27_19

18. AEP transport via ABC system periplasm
   2-Aminoethylphosphonate [periplasm] + ATP [cytosol] + H2O [cytosol] → 2-Aminoethylphosphonate [cytosol] + ADP [cytosol] + H+ [cytosol] + Phosphate [cytosol]
   Genes: k79_27_16 or (k79_76_10 and k79_76_12)

19. Quorum signal AI-2 exporter
   (2R,4S)-2-methyl-2,3,3,4-tetrahydroxytetrahydrofuran [cytosol] → (2R,4S)-2-methyl-2,3,3,4-tetrahydroxytetrahydrofuran [periplasm]
   Genes: k79_64_21

20. D-alanyl-D-alanine (DalaDala) transport via ABC system (periplasm)
   D-Alanyl-D-alanine [periplasm] + ATP [cytosol] + H2O [cytosol] → ADP [cytosol] + D-Alanyl-D-alanine [cytosol] + H+ [cytosol] + Phosphate [cytosol]
   Genes: (k79_119_10 and k79_74_17 and k79_74_19) or (k79_119_10 and k79_74_18 and k79_74_19) or (k79_74_17 and k79_74_18 and k79_74_19 and k79_74_20) or (k79_119_10 and k79_74_17 and k79_74_18 and k79_74_19 and k79_74_20) or (k79_14_12 and k79_74_17 and k79_74_18 and k79_74_19 and k79_74_20) or (k79_74_17 and k79_74_18 and k79_74_19 and k79_74_20 and k79_74_21)

21. L-alanine transport via ABC system (periplasm)
   L-Alanine [periplasm] + ATP [cytosol] + H2O [cytosol] → ADP [cytosol] + L-Alanine [cytosol] + H+ [cytosol] + Phosphate [cytosol]
   Genes: k79_106_67 or k79_121_69 or k79_129_31

22. L-alanine transport in via sodium symport (periplasm)
   L-Alanine [periplasm] + Sodium [periplasm] → L-Alanine [cytosol] + Sodium [cytosol]
   Genes: k79_10_26

23. D-allose transport via ABC system (periplasm)
   D-Allose [periplasm] + ATP [cytosol] + H2O [cytosol] → ADP [cytosol] + D-Allose [cytosol] + H+ [cytosol] + Phosphate [cytosol]
   Genes: k79_7_80

24. Arbutin transport via PEP:Pyr PTS (periplasm)
   Arbutin [periplasm] + Phosphoenolpyruvate [cytosol] → Arbutin 6-phosphate [cytosol] + Pyruvate [cytosol]
   Genes: (k79_70_49 and k79_74_72) or (k79_70_50 and k79_74_72)

25. L-arginine transport via ABC system (periplasm), EC 3.6.3.21
   L-Arginine [periplasm] + ATP [cytosol] + H2O [cytosol] → ADP [cytosol] + L-Arginine [cytosol] + H+ [cytosol] + Phosphate [cytosol]
   Genes: k79_1_23 or k79_78_29 or k79_89_10 or (k79_1_22 and k79_89_10) or (k79_1_23 and k79_41_9) or (k79_41_9 and k79_4_6) or (k79_4_5 and k79_89_10) or (k79_4_6 and k79_89_11)

26. L-aspartate transport via ABC system (periplasm), EC 3.6.3.21
   L-Aspartate [periplasm] + ATP [cytosol] + H2O [cytosol] → ADP [cytosol] + L-Aspartate [cytosol] + H+ [cytosol] + Phosphate [cytosol]
   Genes: (k79_129_43 and k79_1_21) or (k79_1_21 and k79_4_5) or (k79_1_21 and k79_89_11) or (k79_4_5 and k79_4_6) or (k79_4_6 and k79_89_11)

27. L-aspartate uptake via facillitated diffusion
   L-Aspartate [periplasm] ⇌ L-Aspartate [cytosol]
   Genes: k79_129_33

28. Succinate:aspartate antiporter (periplasm)
   L-Aspartate [periplasm] + Succinate [cytosol] ⇌ L-Aspartate [cytosol] + Succinate [periplasm]
   Genes: k79_131_44

29. Succinate transport via diffusion in (periplasm)
   Succinate [periplasm] ⇌ Succinate [cytosol]
   Genes: k79_129_33

30. Succinate:fumarate antiporter (periplasm)
   Fumarate [periplasm] + Succinate [cytosol] ⇌ Fumarate [cytosol] + Succinate [periplasm]
   Genes: k79_131_44

31. Fumarate transport via diffusion in (periplasm)
   Fumarate [periplasm] ⇌ Fumarate [cytosol]
   Genes: k79_129_33

32. Succinate transport via proton symport (2 H) (periplasm)
   2 H+ [periplasm] + Succinate [periplasm] → 2 H+ [cytosol] + Succinate [cytosol]
   Genes: k79_96_18

33. Succinate:malate antiporter (periplasm)
   L-Malate [periplasm] + Succinate [cytosol] ⇌ L-Malate [cytosol] + Succinate [periplasm]
   Genes: k79_131_44

34. Aspartate transport via proton symport (2 H) (periplasm)
   L-Aspartate [periplasm] + 2 H+ [periplasm] → L-Aspartate [cytosol] + 2 H+ [cytosol]
   Genes: k79_96_18

35. Bicarbonate transport via ABC system (periplasm)
   ATP [cytosol] + H2O [cytosol] + Bicarbonate [periplasm] → ADP [cytosol] + H+ [cytosol] + Bicarbonate [cytosol] + Phosphate [cytosol]
   Genes: k79_106_67 and k79_45_7

36. Benzoate transport in via proton symport  2H
   Benzoate [periplasm] + 2 H+ [periplasm] → Benzoate [cytosol] + 2 H+ [cytosol]
   Genes: k79_96_18

37. Calcium transport via ABC system (periplasm), EC 3.6.3.8
   ATP [cytosol] + Calcium [periplasm] + H2O [cytosol] → ADP [cytosol] + Calcium [cytosol] + H+ [cytosol] + Phosphate [cytosol]
   Genes: k79_121_9

38. Cellobiose transport via PEPPyr PTS
   Cellobiose [extracellular space] + Phosphoenolpyruvate [cytosol] → 6-Phospho-beta-D-glucosyl-(1,4)-D-glucose [cytosol] + Pyruvate [cytosol]
   Genes: (k79_70_49 and k79_74_72) or (k79_74_72 and k79_74_73) or (k79_74_72 and k79_74_73 and k79_75_34) or (k79_74_72 and k79_75_33 and k79_75_34) or (k79_74_72 and k79_75_33 and k79_75_39) or (k79_74_72 and k79_74_73 and k79_75_33 and k79_75_34) or (k79_74_72 and k79_74_73 and k79_75_33 and k79_75_34 and k79_75_39)

39. L-Cysteinylglycine (Cys-Gly) transport via ABC system (periplasm)
   ATP [cytosol] + Cys Gly [periplasm] + H2O [cytosol] → ADP [cytosol] + Cys Gly [cytosol] + H+ [cytosol] + Phosphate [cytosol]
   Genes: (k79_74_17 and k79_74_18 and k79_74_19 and k79_74_20) or (k79_119_10 and k79_74_17 and k79_74_18 and k79_74_19 and k79_74_20) or (k79_14_12 and k79_74_17 and k79_74_18 and k79_74_19 and k79_74_20) or (k79_74_17 and k79_74_18 and k79_74_19 and k79_74_20 and k79_74_21)

40. Choline transport via ABC system (periplasm)
   ATP [cytosol] + Choline [periplasm] + H2O [cytosol] → ADP [cytosol] + Choline [cytosol] + H+ [cytosol] + Phosphate [cytosol]
   Genes: k79_27_16 or k79_44_5 or k79_64_8 or (k79_108_50 and k79_76_12)

41. Chitobiose transport via PEP:Pyr PTS (periplasm)
   N,N'-diacetylchitobiose [periplasm] + Phosphoenolpyruvate [cytosol] → Diacetylchitobiose-6-phosphate [cytosol] + Pyruvate [cytosol]
   Genes: k79_74_72 or (k79_74_72 and k79_75_33 and k79_75_34)

42. Chloramphenicol transport via diffusion  periplasm to cytosol
   Chloramphenicol [periplasm] → Chloramphenicol [cytosol]

43. CO2 transporter via diffusion (periplasm)
   CO2 [periplasm] ⇌ CO2 [cytosol]
   Genes: none (spontaneous)

44. Creatine transport via proton symport  reversible  periplasm
   Creatine cytosol [periplasm] + H+ [periplasm] → Creatine cytosol [cytosol] + H+ [cytosol]

45. L-carnitine transport via ABC system (periplasm)
   ATP [cytosol] + L-Carnitine [periplasm] + H2O [cytosol] → ADP [cytosol] + L-Carnitine [cytosol] + H+ [cytosol] + Phosphate [cytosol]
   Genes: k79_121_69 or k79_129_44 or k79_64_8 or (k79_108_50 and k79_76_12)

46. Copper transport via ABC system (periplasm), EC 3.6.3.4
   ATP [cytosol] + Copper [periplasm] + H2O [cytosol] → ADP [cytosol] + Copper [cytosol] + H+ [cytosol] + Phosphate [cytosol]
   Genes: k79_70_36 or (k79_121_45 and k79_121_46 and k79_121_47)

47. Co transport via diffusion (periplasm to cytosol)
   Carbon monoxide [periplasm] ⇌ Carbon monoxide [cytosol]
   Genes: none (spontaneous)

48. Deoxyadenosine transport in via proton symport (periplasm)
   Deoxyadenosine [periplasm] + H+ [periplasm] → Deoxyadenosine [cytosol] + H+ [cytosol]
   Genes: k79_27_19

49. D-alanine transport in via proton symport (periplasm)
   D-Alanine [periplasm] + H+ [periplasm] → D-Alanine [cytosol] + H+ [cytosol]

50. Deoxycytidine transport in via proton symport (periplasm)
   Deoxycytidine [periplasm] + H+ [periplasm] → Deoxycytidine [cytosol] + H+ [cytosol]
   Genes: k79_27_19

51. 2-dehydro-3-deoxy-D-gluconate transport via proton symport, reversible (periplasm)
   2-Dehydro-3-deoxy-D-gluconate [periplasm] + H+ [periplasm] → 2-Dehydro-3-deoxy-D-gluconate [cytosol] + H+ [cytosol]
   Genes: k79_1_16

52. Deoxyuridine transport in via proton symport (periplasm)
   Deoxyuridine [periplasm] + H+ [periplasm] → Deoxyuridine [cytosol] + H+ [cytosol]
   Genes: k79_27_19

53. 1-deoxy-d-xyluose transport
   1-deoxy-D-xylulose [periplasm] + H+ [periplasm] → 1-deoxy-D-xylulose [cytosol] + H+ [cytosol]

54. Ethanolamine transport in via proton symport
   Ethanolamine [periplasm] + H+ [periplasm] → Ethanolamine [cytosol] + H+ [cytosol]
   Genes: k79_62_9

55. FAD transporter, periplasm
   FAD [cytosol] → FAD [periplasm]
   Genes: k79_106_36

56. Iron (III) transport via ABC system (GTP) (periplasm)
   Iron (Fe3+) [periplasm] + GTP [cytosol] + H2O [cytosol] → Iron (Fe3+) [cytosol] + GDP [cytosol] + H+ [cytosol] + Phosphate [cytosol]
   Genes: k79_34_1

57. Enterochelin transport2 via ABC system periplasm
   ATP [cytosol] + Enterochelin [cytosol] + H2O [cytosol] → ADP [cytosol] + Enterochelin [periplasm] + H+ [cytosol] + Phosphate [cytosol]
   Genes: k79_111_16 or k79_43_11

58. FMN transporter, periplasm
   FMN C17H19N4O9P [cytosol] → FMN C17H19N4O9P [periplasm]
   Genes: k79_106_36

59. Fructose transport via PEP:Pyr PTS (f6p generating) (periplasm)
   D-Fructose [periplasm] + Phosphoenolpyruvate [cytosol] → D-Fructose 6-phosphate [cytosol] + Pyruvate [cytosol]
   Genes: (k79_109_36 and k79_109_37 and k79_109_38) or (k79_109_36 and k79_109_37 and k79_109_38 and k79_74_72)

60. D-fructose transport via PEP:Pyr PTS (periplasm)
   D-Fructose [periplasm] + Phosphoenolpyruvate [cytosol] → D-Fructose 1-phosphate [cytosol] + Pyruvate [cytosol]
   Genes: k79_57_29 or (k79_57_29 and k79_74_72)

61. Fumarate transport via proton symport (2 H) (periplasm)
   Fumarate [periplasm] + 2 H+ [periplasm] → Fumarate [cytosol] + 2 H+ [cytosol]
   Genes: k79_96_18

62. Fumarate transport via proton symport (3 H) (periplasm)
   Fumarate [periplasm] + 3 H+ [periplasm] → Fumarate [cytosol] + 3 H+ [cytosol]
   Genes: k79_131_44

63. Sn-glycerol-3-phosphocholine transport via ABC system (periplasm)
   ATP [cytosol] + Sn-Glycero-3-phosphocholine [periplasm] + H2O [cytosol] → ADP [cytosol] + Sn-Glycero-3-phosphocholine [cytosol] + H+ [cytosol] + Phosphate [cytosol]
   Genes: (k79_117_46 and k79_4_3 and k79_75_13 and k79_75_14) or (k79_4_3 and k79_75_12 and k79_75_13 and k79_75_14)

64. Sn-glycerol-3-phosphoethanolamine transport via ABC system (periplasm)
   ATP [cytosol] + Sn-Glycero-3-phosphoethanolamine [periplasm] + H2O [cytosol] → ADP [cytosol] + Sn-Glycero-3-phosphoethanolamine [cytosol] + H+ [cytosol] + Phosphate [cytosol]
   Genes: (k79_117_46 and k79_4_3 and k79_75_13 and k79_75_14) or (k79_4_3 and k79_75_12 and k79_75_13 and k79_75_14)

65. Sn-glycerol-3-phosphoglycerol transport via ABC system (periplasm)
   ATP [cytosol] + Glycerophosphoglycerol [periplasm] + H2O [cytosol] → ADP [cytosol] + Glycerophosphoglycerol [cytosol] + H+ [cytosol] + Phosphate [cytosol]
   Genes: (k79_117_46 and k79_4_3 and k79_75_13 and k79_75_14) or (k79_4_3 and k79_75_12 and k79_75_13 and k79_75_14)

66. Sn-glycerol-3-phosphoethanolamine transport via ABC system (periplasm)
   ATP [cytosol] + Sn-Glycero-3-phospho-1-inositol [periplasm] + H2O [cytosol] → ADP [cytosol] + Sn-Glycero-3-phospho-1-inositol [cytosol] + H+ [cytosol] + Phosphate [cytosol]
   Genes: (k79_117_46 and k79_4_3 and k79_75_13 and k79_75_14) or (k79_4_3 and k79_75_12 and k79_75_13 and k79_75_14)

67. Sn-glycerol-3-phosphoserine transport via ABC system (periplasm)
   ATP [cytosol] + Glycerophosphoserine [periplasm] + H2O [cytosol] → ADP [cytosol] + Glycerophosphoserine [cytosol] + H+ [cytosol] + Phosphate [cytosol]
   Genes: (k79_117_46 and k79_4_3 and k79_75_13 and k79_75_14) or (k79_4_3 and k79_75_12 and k79_75_13 and k79_75_14)

68. D-galactose transport via ABC system (periplasm), EC 3.6.3.17
   ATP [cytosol] + D-Galactose [periplasm] + H2O [cytosol] → ADP [cytosol] + D-Galactose [cytosol] + H+ [cytosol] + Phosphate [cytosol]
   Genes: k79_7_80

69. D-glucuronate transport via proton symport, reversible (periplasm)
   D-Glucuronate [periplasm] + H+ [periplasm] → D-Glucuronate [cytosol] + H+ [cytosol]
   Genes: k79_1_16

70. D-glucose transport via ABC system (periplasm), EC 3.6.3.17
   ATP [cytosol] + D-Glucose [periplasm] + H2O [cytosol] → ADP [cytosol] + D-Glucose [cytosol] + H+ [cytosol] + Phosphate [cytosol]
   Genes: k79_7_80 or (k79_117_46 and k79_121_114 and k79_4_3)

71. D-glucose transport via PEP:Pyr PTS (periplasm)
   D-Glucose [periplasm] + Phosphoenolpyruvate [cytosol] → D-Glucose 6-phosphate [cytosol] + Pyruvate [cytosol]
   Genes: k79_74_74 or (k79_74_72 and k79_74_74) or (k79_74_74 and k79_74_75) or (k79_109_36 and k79_109_37 and k79_109_38) or (k79_62_35 and k79_74_72 and k79_74_74) or (k79_74_72 and k79_74_74 and k79_74_75) or (k79_109_36 and k79_109_37 and k79_109_38 and k79_74_72)

72. L-glutamine transport via ABC system (periplasm), EC 3.6.3.21
   ATP [cytosol] + L-Glutamine [periplasm] + H2O [cytosol] → ADP [cytosol] + L-Glutamine [cytosol] + H+ [cytosol] + Phosphate [cytosol]
   Genes: (k79_41_10 and k79_41_9) or (k79_41_9 and k79_4_6) or (k79_41_10 and k79_41_9 and k79_89_12)

73. L-glutamate transport via ABC system (periplasm), EC 3.6.3.21
   ATP [cytosol] + L-Glutamate [periplasm] + H2O [cytosol] → ADP [cytosol] + L-Glutamate [cytosol] + H+ [cytosol] + Phosphate [cytosol]
   Genes: (k79_129_43 and k79_1_21) or (k79_1_21 and k79_4_5) or (k79_1_21 and k79_89_11) or (k79_4_5 and k79_4_6) or (k79_4_6 and k79_89_11)

74. Na+/glutamate symport (periplasm)
   L-Glutamate [periplasm] + Sodium [periplasm] → L-Glutamate [cytosol] + Sodium [cytosol]
   Genes: k79_108_22

75. Sn-Glycerol 3-phosphate transport via ABC system (periplasm), EC 3.6.3.20
   ATP [cytosol] + Glycerol 3-phosphate [periplasm] + H2O [cytosol] → ADP [cytosol] + Glycerol 3-phosphate [cytosol] + H+ [cytosol] + Phosphate [cytosol]
   Genes: (k79_117_46 and k79_4_3 and k79_75_13 and k79_75_14) or (k79_4_3 and k79_75_12 and k79_75_13 and k79_75_14)

76. Glycerol transport via channel (periplasm)
   Glycerol [cytosol] ⇌ Glycerol [periplasm]
   Genes: none (spontaneous)

77. Guanine transport in via proton symport (periplasm)
   Guanine [periplasm] + H+ [periplasm] → Guanine [cytosol] + H+ [cytosol]
   Genes: k79_108_5 or k79_43_68

78. Guanine transport via diffusion (periplasm)
   Guanine [periplasm] ⇌ Guanine [cytosol]
   Genes: k79_108_5 or k79_43_68

79. H2O transport via diffusion (periplasm)
   H2O [periplasm] ⇌ H2O [cytosol]
   Genes: none (spontaneous)

80. Hydrogen transport diffusion (periplasm)
   Hydrogen [periplasm] ⇌ Hydrogen [cytosol]
   Genes: (k79_110_102 and k79_110_103 and k79_110_111) (can also be spontaneous)

81. L-histidine transport via ABC system (periplasm), EC 3.6.3.21
   ATP [cytosol] + H2O [cytosol] + L-Histidine [periplasm] → ADP [cytosol] + H+ [cytosol] + L-Histidine [cytosol] + Phosphate [cytosol]
   Genes: k79_129_31 or k79_78_29 or k79_89_10 or (k79_1_22 and k79_89_10) or (k79_4_6 and k79_89_11)

82. Hypoxanthine transport in via proton symport (periplasm)
   H+ [periplasm] + Hypoxanthine [periplasm] → H+ [cytosol] + Hypoxanthine [cytosol]
   Genes: k79_43_68

83. Hypoxanthine transport (periplasm)
   Hypoxanthine [periplasm] ⇌ Hypoxanthine [cytosol]
   Genes: k79_43_68

84. L-lysine transport via ABC system (periplasm), EC 3.6.3.21
   ATP [cytosol] + H2O [cytosol] + L-Lysine [periplasm] → ADP [cytosol] + H+ [cytosol] + L-Lysine [cytosol] + Phosphate [cytosol]
   Genes: k79_78_29 or k79_89_10 or (k79_1_22 and k79_89_10) or (k79_41_9 and k79_4_6) or (k79_4_5 and k79_89_10) or (k79_1_20 and k79_41_9 and k79_89_10) or (k79_1_22 and k79_41_10 and k79_41_9)

85. Maltohexaose transport via ABC system (periplasm)
   ATP [cytosol] + H2O [cytosol] + Maltohexaose [periplasm] → ADP [cytosol] + H+ [cytosol] + Maltohexaose [cytosol] + Phosphate [cytosol]
   Genes: (k79_117_2 and k79_117_3 and k79_4_3) or (k79_117_2 and k79_4_3 and k79_75_13)

86. Maltose transport via ABC system (periplasm), EC 3.6.3.19
   ATP [cytosol] + H2O [cytosol] + Maltose [periplasm] → ADP [cytosol] + H+ [cytosol] + Maltose [cytosol] + Phosphate [cytosol]
   Genes: (k79_117_2 and k79_117_3 and k79_4_3) or (k79_117_2 and k79_4_3 and k79_75_13)

87. Maltose transport via PEP:Pyr PTS (periplasm)
   Maltose [periplasm] + Phosphoenolpyruvate [cytosol] → Maltose 6'-phosphate [cytosol] + Pyruvate [cytosol]
   Genes: k79_74_74 or (k79_74_72 and k79_74_74) or (k79_62_35 and k79_74_72 and k79_74_74)

88. Malate transport via proton symport (2 H) (periplasm)
   2 H+ [periplasm] + L-Malate [periplasm] → 2 H+ [cytosol] + L-Malate [cytosol]
   Genes: k79_96_18

89. 2-O-alpha-mannosyl-D-glycerate transport via PEP:Pyr PTS (periplasm)
   2(alpha-D-Mannosyl)-D-glycerate [periplasm] + Phosphoenolpyruvate [cytosol] → 2(alpha-D-Mannosyl-6-phosphate)-D-glycerate [cytosol] + Pyruvate [cytosol]
   Genes: k79_57_29 and k79_74_72

90. D-mannose transport via PEP:Pyr PTS (periplasm)
   D-Mannose [periplasm] + Phosphoenolpyruvate [cytosol] → D-Mannose 6-phosphate [cytosol] + Pyruvate [cytosol]
   Genes: (k79_109_36 and k79_109_37 and k79_109_38) or (k79_109_36 and k79_109_37 and k79_109_38 and k79_74_72)

91. Melibiose transport in via symport (periplasm)
   H+ [periplasm] + Melibiose [periplasm] → H+ [cytosol] + Melibiose [cytosol]
   Genes: k79_117_50 or k79_96_129

92. Methanol reversible transport via diffusion (periplasm)
   Methanol [periplasm] ⇌ Methanol [cytosol]
   Genes: none (spontaneous)

93. D-methionine transport via ABC system (periplasm)
   ATP [cytosol] + H2O [cytosol] + D-Methionine [periplasm] → ADP [cytosol] + H+ [cytosol] + D-Methionine [cytosol] + Phosphate [cytosol]
   Genes: (k79_78_29 and k79_78_30) or (k79_129_42 and k79_129_43 and k79_129_44) or (k79_129_44 and k79_78_30 and k79_78_31) or (k79_78_29 and k79_78_30 and k79_78_31)

Subsystem: Transport, Inner Membrane